Fatty acid synthesis in an organism or community that the file does not name
Subsystem of SRR9206445.asm1 (Gibbons-Lab/2021_microbiome_course_data), a genome-scale metabolic model of an organism or community that the file does not name. It holds 4 reactions and 7 genes.
The model file names no subsystems; reactions are grouped by the subsystem or pathway that their identifiers have in BiGG, VMH, KEGG or MetaCyc, so a group may be only a fragment of its pathway.

1. Fatty acid biosynthesis (n-C14:1) (FASC141ACP)
   Dodecanoyl-ACP (n-C12:0ACP) + 2 H+ + Malonyl-[acyl-carrier protein] + NADPH -> Acyl carrier protein + CO2 + H2O + NADP+ + Cis-tetradec-7-enoyl-[acyl-carrier protein] (n-C14:1)  (cytosol)
   Genes: (k141_11_70 and k141_17_32 and k141_30_70 and k141_33_44 and k141_68_103) or (k141_17_32 and k141_30_70 and k141_33_44 and k141_47_24 and k141_68_103)
   MetaNetX MNXR99417

2. B-ketoacyl synthetase (octadecanoate) (KAS13), EC 2.3.1.41
   Acetyl-CoA + 23 H+ + 8 Malonyl CoA + 16 NADPH -> 8 CO2 + 9 CoA + 7 H2O + 16 NADP+ + Octadecanoate (n-C18:0)  (cytosol)
   Genes: (k141_17_32 and k141_47_24 and k141_68_103 and k141_69_4) or (k141_17_32 and k141_30_70 and k141_47_24 and k141_68_103 and k141_69_4)
   MetaNetX MNXR100911

3. B-ketoacyl synthetase (n-C18:1) (KAS17)
   Acetyl-CoA + 22 H+ + 8 Malonyl CoA + 15 NADPH -> 8 CO2 + 9 CoA + 7 H2O + 15 NADP+ + Octadecenoate (n-C18:1)  (cytosol)
   Genes: (k141_17_32 and k141_47_24 and k141_68_103 and k141_69_4) or (k141_17_32 and k141_30_70 and k141_47_24 and k141_68_103 and k141_69_4)
   MetaNetX MNXR100915

4. B-ketoacyl synthetase (n-C16:1) (KAS7)
   Acetyl-CoA + 19 H+ + 7 Malonyl CoA + 13 NADPH -> 7 CO2 + 8 CoA + 6 H2O + Hexadecenoate (n-C16:1) + 13 NADP+  (cytosol)
   Genes: (k141_17_32 and k141_47_24 and k141_68_103 and k141_69_4) or (k141_17_32 and k141_30_70 and k141_47_24 and k141_68_103 and k141_69_4)
   MetaNetX MNXR100923

Genes: k141_11_70, k141_17_32, k141_30_70, k141_33_44, k141_68_103, k141_47_24, k141_69_4